One subsystem of Path2Models BMID000000141725, a genome-scale metabolic model of Borrelia burgdorferi (strain ATCC 35210 / B31 / CIP 102532 / DSM 4680): 1 reaction and 1 gene.
The model assigns no subsystems; reactions are grouped by the KEGG pathway of their KEGG reaction, so a group may be only a fragment of its pathway. Arrows are two-way because the pipeline did not curate directions.

1. Benzoyl phosphate phosphohydrolase, EC 3.6.1.7
   H2O + Benzoyl phosphate ⇌ 2 H(+) + benzoate + phosphate  (intracellular)
   Genes: BB_B01

Subsystem: Aminobenzoate degradation